A KEGG organism pathway
Organism: Haemophilus influenzae F3047 (nontypeable) (Prokaryotes > Bacteria > other Gammaproteobacteria > Haemophilus)
Derived from the reference map by orthology, which does not show that the pathway is active here.

Reaction sequence 1
Step 1: IMP => Xanthosine 5'-phosphate. IMP + NAD+ + H2O <=> Xanthosine 5'-phosphate + NADH + H+ (R01130, EC 1.1.1.205). Catalysed by IMP dehydrogenase: HICON_12510.
Step 2: Xanthosine 5'-phosphate => GMP. ATP + Xanthosine 5'-phosphate + Ammonia <=> AMP + Diphosphate + GMP (R01230, EC 6.3.5.2). Catalysed by GMP synthase (glutamine-hydrolysing): HICON_12500. Alternatively: ATP + Xanthosine 5'-phosphate + L-Glutamine + H2O <=> AMP + Diphosphate + GMP + L-Glutamate (R01231, EC 6.3.5.2). Catalysed by GMP synthase (glutamine-hydrolysing): HICON_12500.
Step 3: GMP <=> GDP. ATP + GMP <=> ADP + GDP (R00332, EC 2.7.4.8). Catalysed by guanylate kinase: HICON_02830.
Step 4: GDP <=> GTP. ATP + GDP <=> ADP + GTP (R00330, EC 2.7.4.6). Catalysed by nucleoside-diphosphate kinase: HICON_05260.

Reaction sequence 2
Step 1: IMP => N6-(1,2-Dicarboxyethyl)-AMP. GTP + IMP + L-Aspartate <=> GDP + Orthophosphate + N6-(1,2-Dicarboxyethyl)-AMP (R01135, EC 6.3.4.4). Catalysed by adenylosuccinate synthase: HICON_00660.
Step 2: N6-(1,2-Dicarboxyethyl)-AMP => AMP. N6-(1,2-Dicarboxyethyl)-AMP <=> Fumarate + AMP (R01083, EC 4.3.2.2). Catalysed by adenylosuccinate lyase: HICON_07590.
Step 3: AMP <=> ADP. ATP + AMP <=> 2 ADP (R00127, EC 2.7.4.3). Catalysed by adenylate kinase: HICON_11250.
Step 4: ADP <=> ATP. ATP + NDP <=> ADP + Nucleoside triphosphate (R00331, EC 2.7.4.6). Catalysed by nucleoside-diphosphate kinase: HICON_05260.

Reaction sequence 3
Step 1: ADP => dADP. dADP + Thioredoxin disulfide + H2O <=> Thioredoxin + ADP (R02017, EC 1.17.4.1). Catalysed by ribonucleoside-diphosphate reductase alpha chain: HICON_14420; ribonucleoside-diphosphate reductase beta chain: HICON_14410.
Step 2: dADP <=> dATP. ATP + dADP <=> ADP + dATP (R01137, EC 2.7.4.6). Catalysed by nucleoside-diphosphate kinase: HICON_05260.
Step 3: New starting compound: GDP => dGDP. dGDP + Thioredoxin disulfide + H2O <=> GDP + Thioredoxin (R02019, EC 1.17.4.1). Catalysed by ribonucleoside-diphosphate reductase alpha chain: HICON_14420; ribonucleoside-diphosphate reductase beta chain: HICON_14410.
Step 4: dGDP <=> dGTP. ATP + dGDP <=> ADP + dGTP (R01857, EC 2.7.4.6). Catalysed by nucleoside-diphosphate kinase: HICON_05260.
Step 5: New starting compound: CDP => dCDP. dCDP + Thioredoxin disulfide + H2O <=> Thioredoxin + CDP (R02024, EC 1.17.4.1). Catalysed by ribonucleoside-diphosphate reductase alpha chain: HICON_14420; ribonucleoside-diphosphate reductase beta chain: HICON_14410.
Step 6: dCDP => dCTP. ATP + dCDP <=> ADP + dCTP (R02326, EC 2.7.4.6). Catalysed by nucleoside-diphosphate kinase: HICON_05260.
Step 7: New starting compound: UDP => dUDP. dUDP + Thioredoxin disulfide + H2O <=> Thioredoxin + UDP (R02018, EC 1.17.4.1). Catalysed by ribonucleoside-diphosphate reductase alpha chain: HICON_14420; ribonucleoside-diphosphate reductase beta chain: HICON_14410.
Step 8: dUDP => dUTP. ATP + dUDP <=> ADP + dUTP (R02331, EC 2.7.4.6). Catalysed by nucleoside-diphosphate kinase: HICON_05260.

Reaction sequence 4 (genes listed for only part of it)
Step 1: 5-Phospho-alpha-D-ribose 1-diphosphate + L-Glutamine => 5-Phosphoribosylamine. 5-Phosphoribosylamine + Diphosphate + L-Glutamate <=> L-Glutamine + 5-Phospho-alpha-D-ribose 1-diphosphate + H2O (R01072, EC 2.4.2.14). Catalysed by amidophosphoribosyltransferase: HICON_00900.
Step 2: 5-Phosphoribosylamine => 5'-Phosphoribosylglycinamide. ATP + 5-Phosphoribosylamine + Glycine <=> ADP + Orthophosphate + 5'-Phosphoribosylglycinamide (R04144, EC 6.3.4.13). Catalysed by phosphoribosylamine---glycine ligase: HICON_05140.
Step 3: 5'-Phosphoribosylglycinamide => 5'-Phosphoribosyl-N-formylglycinamide. Reaction R04325 or R06974. No gene is listed for this step.
Step 4: 5'-Phosphoribosyl-N-formylglycinamide => 2-(Formamido)-N1-(5'-phosphoribosyl)acetamidine. ATP + 5'-Phosphoribosyl-N-formylglycinamide + L-Glutamine + H2O <=> ADP + Orthophosphate + 2-(Formamido)-N1-(5'-phosphoribosyl)acetamidine + L-Glutamate (R04463, EC 6.3.5.3). Catalysed by phosphoribosylformylglycinamidine synthase: HICON_06470.
Step 5: 2-(Formamido)-N1-(5'-phosphoribosyl)acetamidine => Aminoimidazole ribotide. Reaction R04208. No gene is listed for this step.
Step 6: Aminoimidazole ribotide => 5-Carboxyamino-1-(5-phospho-D-ribosyl)imidazole. ATP + Aminoimidazole ribotide + HCO3- <=> ADP + Orthophosphate + 5-Carboxyamino-1-(5-phospho-D-ribosyl)imidazole (R07404, EC 6.3.4.18). Catalysed by 5-(carboxyamino)imidazole ribonucleotide synthase: HICON_00510.
Step 7: 5-Carboxyamino-1-(5-phospho-D-ribosyl)imidazole <=> 1-(5-Phospho-D-ribosyl)-5-amino-4-imidazolecarboxylate (R07405, EC 5.4.99.18). Catalysed by 5-(carboxyamino)imidazole ribonucleotide mutase: HICON_00500.
Step 8: 1-(5-Phospho-D-ribosyl)-5-amino-4-imidazolecarboxylate <=> 1-(5'-Phosphoribosyl)-5-amino-4-(N-succinocarboxamide)-imidazole. ATP + 1-(5-Phospho-D-ribosyl)-5-amino-4-imidazolecarboxylate + L-Aspartate <=> ADP + Orthophosphate + 1-(5'-Phosphoribosyl)-5-amino-4-(N-succinocarboxamide)-imidazole (R04591, EC 6.3.2.6). Catalysed by phosphoribosylaminoimidazole-succinocarboxamide synthase: HICON_13660.
Step 9: 1-(5'-Phosphoribosyl)-5-amino-4-(N-succinocarboxamide)-imidazole <=> 1-(5'-Phosphoribosyl)-5-amino-4-imidazolecarboxamide. 1-(5'-Phosphoribosyl)-5-amino-4-(N-succinocarboxamide)-imidazole <=> Fumarate + 1-(5'-Phosphoribosyl)-5-amino-4-imidazolecarboxamide (R04559, EC 4.3.2.2). Catalysed by adenylosuccinate lyase: HICON_07590.
Step 10: 1-(5'-Phosphoribosyl)-5-amino-4-imidazolecarboxamide => 1-(5'-Phosphoribosyl)-5-formamido-4-imidazolecarboxamide. 10-Formyltetrahydrofolate + 1-(5'-Phosphoribosyl)-5-amino-4-imidazolecarboxamide <=> Tetrahydrofolate + 1-(5'-Phosphoribosyl)-5-formamido-4-imidazolecarboxamide (R04560, EC 2.1.2.3). Catalysed by phosphoribosylaminoimidazolecarboxamide formyltransferase / IMP cyclohydrolase: HICON_05150.
Step 11: 1-(5'-Phosphoribosyl)-5-formamido-4-imidazolecarboxamide <=> IMP. IMP + H2O <=> 1-(5'-Phosphoribosyl)-5-formamido-4-imidazolecarboxamide (R01127, EC 3.5.4.10). Catalysed by phosphoribosylaminoimidazolecarboxamide formyltransferase / IMP cyclohydrolase: HICON_05150.

Reaction sequence 5 (genes listed for only part of it)
Step 1: AMP => IMP. Reaction R00181. No gene is listed for this step.
Step 2: IMP => Inosine. IMP + H2O <=> Inosine + Orthophosphate (R01126, EC 3.1.3.5). Catalysed by 5'/3'-nucleotidase: HICON_07920; 5'-nucleotidase / UDP-sugar diphosphatase: HICON_12690.
Step 3: From the substrate of step 1: AMP => Adenosine. AMP + H2O <=> Adenosine + Orthophosphate (R00183, EC 3.1.3.5). Catalysed by 5'/3'-nucleotidase: HICON_07920; 5'-nucleotidase / UDP-sugar diphosphatase: HICON_12690.
Step 4: Adenosine => Inosine. Adenosine + H2O <=> Inosine + Ammonia (R01560, EC 3.5.4.4). Catalysed by purine-nucleoside/S-methyl-5'-thioadenosine phosphorylase / adenosine deaminase: HICON_13000.
Step 5: Inosine <=> Hypoxanthine. Inosine + Orthophosphate <=> Hypoxanthine + alpha-D-Ribose 1-phosphate (R01863, EC 2.4.2.1). Catalysed by purine-nucleoside phosphorylase: HICON_09010; purine-nucleoside/S-methyl-5'-thioadenosine phosphorylase / adenosine deaminase: HICON_13000.
Step 6: Hypoxanthine => Xanthine. Reaction R01768 or R01769. No gene is listed for this step.
Step 7: Xanthine => Urate. Reaction R02103 or R02107. No gene is listed for this step.

Reaction sequence 6 (genes listed for only part of it)
Step 1: GMP => Guanosine. GMP + H2O <=> Guanosine + Orthophosphate (R01227, EC 3.1.3.5). Catalysed by 5'/3'-nucleotidase: HICON_07920; 5'-nucleotidase / UDP-sugar diphosphatase: HICON_12690.
Step 2: Guanosine <=> Guanine. Guanosine + Orthophosphate <=> Guanine + alpha-D-Ribose 1-phosphate (R02147, EC 2.4.2.1). Catalysed by purine-nucleoside phosphorylase: HICON_09010; purine-nucleoside/S-methyl-5'-thioadenosine phosphorylase / adenosine deaminase: HICON_13000.
Step 3: Guanine => Xanthine. Reaction R01676. No gene is listed for this step.
Step 4: Xanthine => Urate. Reaction R02103 or R02107. No gene is listed for this step.

Further reactions
- D-Ribose 5-phosphate => 5-Phospho-alpha-D-ribose 1-diphosphate. ATP + D-Ribose 5-phosphate <=> AMP + 5-Phospho-alpha-D-ribose 1-diphosphate (R01049, EC 2.7.6.1). Catalysed by ribose-phosphate pyrophosphokinase: HICON_00390.
- 1-(5'-Phosphoribosyl)-5-amino-4-imidazolecarboxamide <=> 5-Amino-4-imidazolecarboxyamide. 1-(5'-Phosphoribosyl)-5-amino-4-imidazolecarboxamide + Diphosphate <=> 5-Amino-4-imidazolecarboxyamide + 5-Phospho-alpha-D-ribose 1-diphosphate (R04378, EC 2.4.2.7). Catalysed by adenine phosphoribosyltransferase: HICON_14650.
- Hypoxanthine => IMP. IMP + Diphosphate <=> Hypoxanthine + 5-Phospho-alpha-D-ribose 1-diphosphate (R01132, EC 2.4.2.8). Catalysed by hypoxanthine phosphoribosyltransferase: HICON_01400.
- Adenine <=> Deoxyadenosine. Deoxyadenosine + Orthophosphate <=> Adenine + 2-Deoxy-D-ribose 1-phosphate (R02557, EC 2.4.2.1). Catalysed by purine-nucleoside phosphorylase: HICON_09010.
- dAMP <=> dADP. ATP + dAMP <=> ADP + dADP (R01547, EC 2.7.4.3). Catalysed by adenylate kinase: HICON_11250.
- dAMP <=> Deoxyadenosine. dAMP + H2O <=> Deoxyadenosine + Orthophosphate (R02088, EC 3.1.3.5). Catalysed by 5'/3'-nucleotidase: HICON_07920; 5'-nucleotidase / UDP-sugar diphosphatase: HICON_12690.
- Deoxyinosine <=> Hypoxanthine. Deoxyinosine + Orthophosphate <=> Hypoxanthine + 2-Deoxy-D-ribose 1-phosphate (R02748, EC 2.4.2.1). Catalysed by purine-nucleoside phosphorylase: HICON_09010.
- AMP <=> Adenine. AMP + Diphosphate <=> Adenine + 5-Phospho-alpha-D-ribose 1-diphosphate (R00190, EC 2.4.2.7). Catalysed by adenine phosphoribosyltransferase: HICON_14650.
- Adenosine <=> Adenine. Adenosine + Orthophosphate <=> Adenine + alpha-D-Ribose 1-phosphate (R01561, EC 2.4.2.1). Catalysed by purine-nucleoside phosphorylase: HICON_09010; purine-nucleoside/S-methyl-5'-thioadenosine phosphorylase / adenosine deaminase: HICON_13000.
- Xanthine => Xanthosine 5'-phosphate. Xanthosine 5'-phosphate + Diphosphate <=> Xanthine + 5-Phospho-alpha-D-ribose 1-diphosphate (R02142, EC 2.4.2.22, 2.4.2.8). Catalysed by hypoxanthine phosphoribosyltransferase: HICON_01400; xanthine phosphoribosyltransferase: HICON_08150.
- Xanthosine 5'-phosphate => Xanthosine. Xanthosine 5'-phosphate + H2O <=> Xanthosine + Orthophosphate (R02719, EC 3.1.3.5). Catalysed by 5'/3'-nucleotidase: HICON_07920; 5'-nucleotidase / UDP-sugar diphosphatase: HICON_12690.
- Xanthosine <=> Xanthine. Xanthosine + Orthophosphate <=> Xanthine + alpha-D-Ribose 1-phosphate (R02297, EC 2.4.2.1). Catalysed by purine-nucleoside phosphorylase: HICON_09010.
- Urea => HCO3- + Ammonia. Urea + 2 H2O <=> HCO3- + 2 Ammonia (R13420, EC 3.5.1.5). Catalysed by urease subunit alpha: ureC (HICON_08800); urease subunit beta: ureB (HICON_08790); urease subunit gamma: ureA (HICON_08780).
- Carbamoyl phosphate => HCO3- + Ammonia. ATP + Ammonia + HCO3- <=> ADP + Carbamoyl phosphate + H2O (R00150, EC 2.7.2.2). Catalysed by carbamate kinase: HICON_07340.
- P1,P4-Bis(5'-adenosyl)tetraphosphate => ADP. P1,P4-Bis(5'-adenosyl)tetraphosphate + H2O <=> 2 ADP (R00125, EC 3.6.1.41). Catalysed by bis(5'-nucleosyl)-tetraphosphatase (symmetrical): HICON_08660.
- ATP => AMP. ATP + H2O <=> AMP + Diphosphate (R00087, EC 3.6.1.9). Catalysed by nucleoside triphosphate diphosphatase: HICON_09540.
- ATP => 3',5'-Cyclic AMP. ATP <=> 3',5'-Cyclic AMP + Diphosphate (R00089, EC 4.6.1.1). Catalysed by adenylate cyclase, class 1: cyaA (HICON_06940).
- 3',5'-Cyclic AMP => AMP. 3',5'-Cyclic AMP + H2O <=> AMP (R00191, EC 3.1.4.53). Catalysed by 3',5'-cyclic-AMP phosphodiesterase: HICON_10140.
- ATP => dATP. ATP + Formate <=> dATP + CO2 + H2O (R11634, EC 1.1.98.6). Catalysed by ribonucleoside-triphosphate reductase (formate): HICON_03510.
- Guanine => GMP. GMP + Diphosphate <=> Guanine + 5-Phospho-alpha-D-ribose 1-diphosphate (R01229, EC 2.4.2.22, 2.4.2.8). Catalysed by hypoxanthine phosphoribosyltransferase: HICON_01400; xanthine phosphoribosyltransferase: HICON_08150.
- dGTP => dGMP. dGTP + H2O <=> dGMP + Diphosphate (R01855, EC 3.6.1.-). Catalysed by XTP/dITP diphosphohydrolase: orfM (HICON_12140).
- dGMP <=> Deoxyguanosine. dGMP + H2O <=> Deoxyguanosine + Orthophosphate (R01968, EC 3.1.3.5). Catalysed by 5'/3'-nucleotidase: HICON_07920; 5'-nucleotidase / UDP-sugar diphosphatase: HICON_12690.
- dGMP <=> dGDP. ATP + dGMP <=> ADP + dGDP (R02090, EC 2.7.4.8). Catalysed by guanylate kinase: HICON_02830.
- N6-Succino-2-amino-2'-deoxyadenylate => dZMP. N6-Succino-2-amino-2'-deoxyadenylate <=> dZMP + Fumarate (R12851, EC 4.3.2.2). Catalysed by adenylosuccinate lyase: HICON_07590.
- dZMP => dZDP. dZMP + ATP <=> dZDP + ADP (R12852, EC 2.7.4.8). Catalysed by guanylate kinase: HICON_02830.
- dZDP => dZTP. dZDP + ATP <=> dZTP + ADP (R12853, EC 2.7.4.6). Catalysed by nucleoside-diphosphate kinase: HICON_05260.
- Deoxyguanosine <=> Guanine. Deoxyguanosine + Orthophosphate <=> Guanine + 2-Deoxy-D-ribose 1-phosphate (R01969, EC 2.4.2.1). Catalysed by purine-nucleoside phosphorylase: HICON_09010.
- dGTP => Deoxyguanosine. dGTP + H2O <=> Deoxyguanosine + Triphosphate (R01856, EC 3.1.5.1). Catalysed by dGTPase: HICON_17930.
- GTP => GMP. GTP + H2O <=> GMP + Diphosphate (R00426, EC 3.6.1.9). Catalysed by nucleoside triphosphate diphosphatase: HICON_09540.
- GTP => Guanosine 3'-diphosphate 5'-triphosphate. ATP + GTP <=> AMP + Guanosine 3'-diphosphate 5'-triphosphate (R00429, EC 2.7.6.5). Catalysed by GTP pyrophosphokinase: HICON_11400; GTP diphosphokinase / guanosine-3',5'-bis(diphosphate) 3'-diphosphatase: HICON_02810.
- Guanosine 3'-diphosphate 5'-triphosphate <=> Guanosine 3',5'-bis(diphosphate). Guanosine 3'-diphosphate 5'-triphosphate + H2O <=> Guanosine 3',5'-bis(diphosphate) + Orthophosphate (R03409, EC 3.6.1.11, 3.6.1.40). Catalysed by exopolyphosphatase / guanosine-5'-triphosphate,3'-diphosphate pyrophosphatase: HICON_07980.
- Guanosine 3',5'-bis(diphosphate) <=> GDP. Guanosine 3',5'-bis(diphosphate) + H2O <=> GDP + Diphosphate (R00336, EC 3.1.7.2). Catalysed by GTP diphosphokinase / guanosine-3',5'-bis(diphosphate) 3'-diphosphatase: HICON_02810.
- GTP => 3',5'-Cyclic GMP. GTP <=> 3',5'-Cyclic GMP + Diphosphate (R00434, EC 4.6.1.1). Catalysed by adenylate cyclase, class 1: cyaA.
- GTP => dGTP. GTP + Formate <=> dGTP + CO2 + H2O (R11633, EC 1.1.98.6). Catalysed by ribonucleoside-triphosphate reductase (formate): HICON_03510.
- IDP <=> ITP. ATP + IDP <=> ADP + ITP (R00722, EC 2.7.4.6). Catalysed by nucleoside-diphosphate kinase: HICON_05260.
- ITP => IMP. ITP + H2O <=> IMP + Diphosphate (R00720, EC 3.6.1.66). Catalysed by XTP/dITP diphosphohydrolase: orfM; nucleoside triphosphate diphosphatase: HICON_09540.
- ADP-ribose => D-Ribose 5-phosphate. ADP-ribose + H2O <=> AMP + D-Ribose 5-phosphate (R01054, EC 3.6.1.13, 3.6.1.-). Catalysed by ADP-ribose diphosphatase: HICON_10150.
- XTP => Xanthosine 5'-phosphate. XTP + H2O <=> Xanthosine 5'-phosphate + Diphosphate (R02720, EC 3.6.1.66). Catalysed by XTP/dITP diphosphohydrolase: orfM.
- dIDP <=> dITP. ATP + dIDP <=> ADP + dITP (R03530, EC 2.7.4.6). Catalysed by nucleoside-diphosphate kinase: HICON_05260.
- dITP => 2'-Deoxyinosine 5'-phosphate. dITP + H2O <=> 2'-Deoxyinosine 5'-phosphate + Diphosphate (R03531, EC 3.6.1.66). Catalysed by XTP/dITP diphosphohydrolase: orfM.
- 2',3'-Cyclic AMP => 3'-AMP. 2',3'-Cyclic AMP + H2O <=> 3'-AMP (R03537, EC 3.1.4.16). Catalysed by 2',3'-cyclic-nucleotide 2'-phosphodiesterase / 3'-nucleotidase: HICON_08350.
- 3'-AMP => Adenosine. 3'-AMP + H2O <=> Adenosine + Orthophosphate (R01562, EC 3.1.3.6). Catalysed by 2',3'-cyclic-nucleotide 2'-phosphodiesterase / 3'-nucleotidase: HICON_08350; 5'/3'-nucleotidase: HICON_07920.
- 2',3'-Cyclic GMP => Guanosine 3'-phosphate. 2',3'-Cyclic GMP + H2O <=> Guanosine 3'-phosphate (R05135, EC 3.1.4.16). Catalysed by 2',3'-cyclic-nucleotide 2'-phosphodiesterase / 3'-nucleotidase: HICON_08350.
- Guanosine 3'-phosphate => Guanosine. Guanosine 3'-phosphate + H2O <=> Guanosine + Orthophosphate (R02148, EC 3.1.3.6). Catalysed by 2',3'-cyclic-nucleotide 2'-phosphodiesterase / 3'-nucleotidase: HICON_08350; 5'/3'-nucleotidase: HICON_07920.

Compounds on the reference map, across all species
ATP; ADP; CO2; Ammonia; AMP; GDP; Glycine; DNA; GTP; RNA; Glyoxylate; 3'-Phosphoadenylyl sulfate; Adenosine 3',5'-bisphosphate; Sulfate; L-Glutamine; ITP; Urea; IDP; D-Ribose 5-phosphate; 5-Phospho-alpha-D-ribose 1-diphosphate; IMP; dATP; GMP; Adenine; Carbamoyl phosphate; dADP; Oxalate; Adenosine; Adenylyl sulfate; Guanine; Hypoxanthine; dGTP; HCO3-; Inosine; ADP-ribose; Deoxyguanosine; dAMP; dGDP; dGMP; Urate; Xanthine; Guanosine; Allantoate; Deoxyadenosine; 3',5'-Cyclic AMP; (S)-Ureidoglycolate; alpha-D-Ribose 1-phosphate; Xanthosine 5'-phosphate; XTP; Oxalureate; 3',5'-Cyclic GMP; Guanosine 3',5'-bis(diphosphate); P1,P4-Bis(5'-adenosyl)tetraphosphate; P1,P4-Bis(5'-guanosyl) tetraphosphate; dIDP; dITP; 3'-AMP; Oxamate; Xanthosine; (S)-Ureidoglycine; (R)(-)-Allantoin; (S)-Allantoin; 2',3'-Cyclic AMP; N-Formiminoglycine; 5-Phosphoribosylamine; Aminoimidazole ribotide; Adenosine tetraphosphate; Inosine 5'-tetraphosphate; N6-(1,2-Dicarboxyethyl)-AMP; 5'-Phosphoribosylglycinamide; 5-Amino-4-imidazolecarboxyamide; 5'-Phosphoribosyl-N-formylglycinamide; P1,P4-Bis(5'-xanthosyl) tetraphosphate; Guanosine 3'-diphosphate 5'-triphosphate; 2-(Formamido)-N1-(5'-phosphoribosyl)acetamidine; 1-(5'-Phosphoribosyl)-5-amino-4-imidazolecarboxamide; 1-(5'-Phosphoribosyl)-5-formamido-4-imidazolecarboxamide; 1-(5-Phospho-D-ribosyl)-5-amino-4-imidazolecarboxylate; 1-(5'-Phosphoribosyl)-5-amino-4-(N-succinocarboxamide)-imidazole; 5-Aminoimidazole; Deoxyinosine; Urate-3-ribonucleoside; 5-Ureido-4-imidazole carboxylate; 5-Amino-4-imidazole carboxylate; Acetyl adenylate; Guanosine 3'-phosphate; 2',3'-Cyclic GMP; Imidazolone; 2'-Deoxyinosine 5'-phosphate; P1,P3-Bis(5'-adenosyl) triphosphate; 5'-Benzoylphosphoadenosine; 5'-Butyrylphosphoinosine; 5-Hydroxyisourate; 5-Hydroxy-2-oxo-4-ureido-2,5-dihydro-1H-imidazole-5-carboxylate; 5-Carboxyamino-1-(5-phospho-D-ribosyl)imidazole; N6-Succino-2-amino-2'-deoxyadenylate; dZMP; dZDP; dZTP; 8-Hydroxyadenine; 2,8-Dihydroxyadenine

This pathway is Purine metabolism - Haemophilus influenzae F3047 (nontypeable).
KEGG pathway hil00230
Class: Metabolism > Nucleotide metabolism

Modules complete in this genome
- Adenine ribonucleotide biosynthesis, IMP => ADP,ATP (M00049)
- Guanine ribonucleotide biosynthesis, IMP => GDP,GTP (M00050)
- Deoxyribonucleotide biosynthesis, ADP/GDP/CDP/UDP => dATP/dGTP/dCTP/dUTP (M00053)
- PRPP biosynthesis, ribose-5P => PRPP (M00005)

Related pathways
- Pentose phosphate pathway; Arginine biosynthesis; Alanine, aspartate and glutamate metabolism; Glycine, serine and threonine metabolism; Histidine metabolism; Glyoxylate and dicarboxylate metabolism; Thiamine metabolism; Riboflavin metabolism; Folate biosynthesis
